Fatty Acid Degradation in Ruminococcus sp. CAG:579 (metagenomic species pangenome msp_0481)
Subsystem of Gut microbiome atlas model msp_0481, a genome-scale metabolic model of Ruminococcus sp. CAG:579 (metagenomic species pangenome msp_0481). It holds 3 reactions.
The model file names no subsystems; reactions are grouped by the subsystem or pathway that their identifiers have in BiGG, VMH, KEGG or MetaCyc, so a group may be only a fragment of its pathway.

1. (S)-3-Hydroxybutanoyl-CoA hydro-lyase (rxn02167), EC 4.2.1.17
   (S)-3-Hydroxybutyryl-CoA <-> H2O + Crotonyl-CoA  (cytosol)

2. primary_alcohol:NAD+ oxidoreductase (rxn05871), EC 1.1.1.1, 1.1.1.71
   NADH + H+ + RCHO -> NAD + 1-Alcohol  (cytosol)

3. Rubredoxin:NAD+ oxidoreductase (rxn06071), EC 1.18.1.1, 1.18.1.4
   NAD + Reduced rubredoxin <-> NADH + H+ + Oxidized rubredoxin  (cytosol)